biomass reaction in Arabidopsis thaliana
Subsystem of Arnold2014_WT_Cntl_Loopless (HAHerrmann/FluxSamplingCol0Fum2), a genome-scale metabolic model of Arabidopsis thaliana. It holds 4 reactions.

- Serine + Methionine + Glutamate + Histidine + Threonine + Valine + Lysine + Asparagine + Phenylalanine + Tryptophan + Cysteine + Aspartate + Isoleucine + Tyrosine + Proline + Arginine + Glycine + Leucine + Alanine + Glutamine => in the cytosol. Amino acid composition, no gene assigned. Closed in the default model.
- 0.58559 Adenosine triphosphate [cytosol] + 1.15818 Trehalose [cytosol] + 227.347 Starch, X+2 glucose units [chloroplast] + 38.112 Malate [mitochondrion] + 42.3346 Tyrosine [cytosol] + 27.9121 Cysteine [cytosol] + 90.6841 Aspartate [cytosol] + 14.6073 Ornithine [chloroplast] + 33.8494 Glucose [cytosol] + 131.213 Valine [cytosol] + 15.0859 Tryptophan [cytosol] + 125.429 Threonine [cytosol] + 64.1977 Arginine [cytosol] + 2.27742 Maltose [cytosol] + 77.5839 Fumarate [mitochondrion] + 59.6508 Phenylalanine [cytosol] + 245.77 Glycine [cytosol] + 0.68091 2-Deoxyadenosine 5-triphosphate [cytosol] + 0.31189 Shikimate [chloroplast] + 0.15305 GABA, 4-Aminobutyrate [cytosol] + 45.7267 Glutamine [cytosol] + 96.8832 Proline [cytosol] + 5.53164 Urea [mitochondrion] + 207.461 Alanine [cytosol] + 29.8197 Histidine [cytosol] + 30.3798 Methionine [cytosol] + 1.30199 Succinate [mitochondrion] + 0.49638 Cytidine triphosphate [cytosol] + 0.40478 Guanosine triphosphate [cytosol] + 0.37141 2-Deoxyguanosine 5-triphosphate [cytosol] + 0.69281 2-Deoxythymidine 5-triphosphate [cytosol] + 779.97 Malonyl-acyl-carrier-protein [chloroplast] + 132.782 Serine [cytosol] + 142.422 Leucine [cytosol] + 45.3982 Sucrose [cytosol] + 103.376 Glutamate [cytosol] + 0.61307 Uridine triphosphate [cytosol] + 0.40366 2-Deoxycytidine 5-triphosphate [cytosol] + 363.883 Cellulose, 2 repeat units [cytosol] + 80.5717 Isoleucine [cytosol] + 92.8976 Lysine [cytosol] + 14.7742 Fructose [cytosol] + 61.8204 Asparagine [cytosol] => 2673.89 H+, proton [chloroplast] + 779.97 Acyl-carrier protein [chloroplast]. Carbon limiting biomass, no gene assigned. Closed in the default model.
- 0.62086 Adenosine triphosphate [cytosol] + 2.82436 Trehalose [cytosol] + 335.543 Starch, X+2 glucose units [chloroplast] + 10.8986 Malate [mitochondrion] + 71.7365 Tyrosine [cytosol] + 47.3624 Cysteine [cytosol] + 154.489 Aspartate [cytosol] + 9.64682 Ornithine [chloroplast] + 23.5392 Glucose [cytosol] + 222.618 Valine [cytosol] + 26.6481 Tryptophan [cytosol] + 204.616 Threonine [cytosol] + 142.535 Arginine [cytosol] + 5.37965 Maltose [cytosol] + 11.5874 Fumarate [mitochondrion] + 101.656 Phenylalanine [cytosol] + 415.158 Glycine [cytosol] + 0.72193 2-Deoxyadenosine 5-triphosphate [cytosol] + 0.19059 Shikimate [chloroplast] + 0.58323 GABA, 4-Aminobutyrate [cytosol] + 84.1204 Glutamine [cytosol] + 164.003 Proline [cytosol] + 10.3653 Urea [mitochondrion] + 351.016 Alanine [cytosol] + 50.5994 Histidine [cytosol] + 51.8182 Methionine [cytosol] + 1.62992 Succinate [mitochondrion] + 0.52628 Cytidine triphosphate [cytosol] + 0.42916 Guanosine triphosphate [cytosol] + 0.39378 2-Deoxyguanosine 5-triphosphate [cytosol] + 0.73455 2-Deoxythymidine 5-triphosphate [cytosol] + 826.957 Malonyl-acyl-carrier-protein [chloroplast] + 224.023 Serine [cytosol] + 241.743 Leucine [cytosol] + 87.0151 Sucrose [cytosol] + 176.895 Glutamate [cytosol] + 0.65 Uridine triphosphate [cytosol] + 0.42798 2-Deoxycytidine 5-triphosphate [cytosol] + 363.883 Cellulose, 2 repeat units [cytosol] + 136.842 Isoleucine [cytosol] + 159.107 Lysine [cytosol] + 10.6691 Fructose [cytosol] + 110.85 Asparagine [cytosol] => 5581.92 H+, proton [chloroplast] + 826.957 Acyl-carrier protein [chloroplast]. Nitrogen limiting biomass, no gene assigned. Closed in the default model.
- 0.58559 Adenosine triphosphate [cytosol] + 0.57736 Trehalose [cytosol] + 294.862 Starch, X+2 glucose units [chloroplast] + 50.9964 Malate [mitochondrion] + 47.0292 Tyrosine [cytosol] + 31.1176 Cysteine [cytosol] + 101.038 Aspartate [cytosol] + 1.58654 Ornithine [chloroplast] + 18.4787 Glucose [cytosol] + 146.269 Valine [cytosol] + 16.871 Tryptophan [cytosol] + 136.683 Threonine [cytosol] + 74.6825 Arginine [cytosol] + 2.60958 Maltose [cytosol] + 67.2073 Fumarate [mitochondrion] + 66.6617 Phenylalanine [cytosol] + 273.483 Glycine [cytosol] + 0.68091 2-Deoxyadenosine 5-triphosphate [cytosol] + 0.37924 Shikimate [chloroplast] + 0.09401 GABA, 4-Aminobutyrate [cytosol] + 51.2643 Glutamine [cytosol] + 108.037 Proline [cytosol] + 2.84043 Urea [mitochondrion] + 230.671 Alanine [cytosol] + 33.2443 Histidine [cytosol] + 33.615 Methionine [cytosol] + 0.98709 Succinate [mitochondrion] + 0.49638 Cytidine triphosphate [cytosol] + 0.40478 Guanosine triphosphate [cytosol] + 0.37141 2-Deoxyguanosine 5-triphosphate [cytosol] + 0.69281 2-Deoxythymidine 5-triphosphate [cytosol] + 779.97 Malonyl-acyl-carrier-protein [chloroplast] + 147.499 Serine [cytosol] + 158.771 Leucine [cytosol] + 30.6684 Sucrose [cytosol] + 116.394 Glutamate [cytosol] + 0.61307 Uridine triphosphate [cytosol] + 0.40366 2-Deoxycytidine 5-triphosphate [cytosol] + 363.883 Cellulose, 2 repeat units [cytosol] + 89.8269 Isoleucine [cytosol] + 103.594 Lysine [cytosol] + 12.0349 Fructose [cytosol] + 70.5431 Asparagine [cytosol] => 3125.54 H+, proton [chloroplast] + 779.97 Acyl-carrier protein [chloroplast]. Light limiting biomass, no gene assigned. Closed in the default model.